AGORA2 Campylobacter jejuni subsp jejuni LMG 23269: Vitamin B6 metabolism
Organism: Campylobacter jejuni subsp jejuni LMG 23269
14 reactions and 13 genes.

reaction | equation | compartment | EC | gene rule | PMID
2ACAMSUCCAH: 2-(Acetamidomethylene)succinate amidohydrolase (deaminating,decarboxylating) | 2-(Acetamidomethylene)succinate + 2 Water + proton => Acetate + Carbon dioxide + Ammonium + Succinic semialdehyde | cytosol | - | WP_002876130.1 or CJE114_RS03385 | -
E4PD: Erythrose 4-phosphate dehydrogenase | D-Erythrose 4-phosphate + Water + Nicotinamide adenine dinucleotide <=> 4-Phospho-D-erythronate + 2 proton + Nicotinamide adenine dinucleotide - reduced | cytosol | 1.2.1.72 | 889244.3.647.peg | -
PLPS: Pyridoxine biosynthesis glutamine amidotransferase | Glyceraldehyde 3-phosphate + L-glutamine + D-ribulose 5-phosphate(2-) => L-glutamate + 3 Water + proton + hydrogenphosphate + Pyridoxal 5-phosphate | cytosol | 2.4.2.- | - | -
OHPBAT: O-Phospho-4-hydroxy-L-threonine:2-oxoglutarate aminotransferase | L-glutamate + 2-Oxo-3-hydroxy-4-phosphobutanoate <=> 2-Oxoglutarate + O-Phospho-4-hydroxy-L-threonine | cytosol | 2.6.1.52 | 889244.3.1207.peg | -
4HTHRS: 4-Hydroxy-L-threonine synthase | Water + O-Phospho-4-hydroxy-L-threonine => 4-Hydroxy-L-threonine + hydrogenphosphate | cytosol | 4.2.3.1 | WP_002875825.1 or CJE114_RS07675 | -
PHTHRDH: NAD-dependent threonine 4-phosphate dehydrogenase | Nicotinamide adenine dinucleotide + O-Phospho-4-hydroxy-L-threonine <=> 2-Amino-3-oxo-4-phosphonooxybutyrate + proton + Nicotinamide adenine dinucleotide - reduced | cytosol | 1.1.1.262 | 889244.3.216_6.peg | -
AMOPBHL: 4-hydroxythreonine-4-phosphate dehydrogenase | 2-Amino-3-oxo-4-phosphonooxybutyrate + proton => 3-Amino-2-oxopropyl phosphate + Carbon dioxide | cytosol | 1.1.1.262 | CJE114_RS07400 or WP_002875856.1 | -
PDX5PSYN: pyridoxine 5-phosphate synthase | 3-Amino-2-oxopropyl phosphate + 1-deoxy-D-xylulose 5-phosphate => 2 Water + proton + Pyridoxine 5-phosphate + hydrogenphosphate | cytosol | 2.6.99.2 | 889244.3.215.peg | -
PDX5PO2: pyridoxine 5-phosphate oxidase (anaerboic | Nicotinamide adenine dinucleotide + Pyridoxine 5-phosphate => proton + Nicotinamide adenine dinucleotide - reduced + Pyridoxal 5-phosphate | cytosol | 1.4.3.5 | - | -
POTOR: 4-(phosphonooxy)threonine:NAD oxidoreductase | Nicotinamide adenine dinucleotide + O-Phospho-4-hydroxy-L-threonine <=> 3-Amino-2-oxopropyl phosphate + Carbon dioxide + Nicotinamide adenine dinucleotide - reduced | cytosol | - | CJE114_RS07400 or WP_002875856.1 | -
PYDAMK: Pyridoxamine Kinase | ATP + Pyridoxamine => ADP + proton + Pyridoxamine 5-phosphate | cytosol | 2.7.1.35 | WP_002851909.1 or CJE114_RS02105 | -
PYAM5POr: Pyridoxamine 5-Phosphate Oxidase | Water + O2 + Pyridoxamine 5-phosphate => Hydrogen peroxide + Ammonium + Pyridoxal 5-phosphate | cytosol | 1.4.3.5 | WP_002871633.1 | -
PYDXK: Pyridoxal Kinase | ATP + Pyridoxal => ADP + proton + Pyridoxal 5-phosphate | cytosol | 2.7.1.35 | CJE114_RS02105 or WP_002851909.1 | -
PYDXNK: Pyridoxine Kinase | ATP + Pyridoxine => ADP + proton + Pyridoxine 5-phosphate | cytosol | 2.7.1.35 | CJE114_RS02105 or WP_002851909.1 | -